R_gnavus (DriesClose/Validation-PaRMMoSaHN): palmitoleate biosynthesis I (from (5Z)-dodec-5-enoate)
Organism: an organism or community that the file does not name
62 reactions and 11 genes.

1. Dodecanoyl-[acyl-carrier protein]:malonyl-CoA C-acyltransferase(decarboxylating, oxoacyl- and enoyl-reducing), EC 1.3.1.9
   H+ + NADH + (2E)-Dodecenoyl-[acp] => NAD + Dodecanoyl-ACP  (cytosol)
   Genes: BPNJPA_01110 or BPNJPA_01115 or BPNJPA_01120 or BPNJPA_11620 or BPNJPA_12685

2. dodecanoyl-[acyl-carrier-protein]:malonyl-[acyl-carrier-protein] C-acyltransferase (decarboxylating), EC 2.3.1.179, 2.3.1.41
   H+ + Dodecanoyl-ACP + Malonyl-acyl-carrierprotein- => CO2 + 3-oxotetradecanoyl-acp + ACP  (cytosol)
   Genes: BPNJPA_01105 or BPNJPA_01110 or BPNJPA_01115 or BPNJPA_01130 or BPNJPA_11620 or BPNJPA_12685

3. (3R)-3-Hydroxytetradecanoyl-[acyl-carrier-protein]:NADP+ oxidoreductase, EC 2.3.1.85, 2.3.1.86
   NADP + HMA <=> H+ + NADPH + 3-oxotetradecanoyl-acp  (cytosol)
   Genes: BPNJPA_01110 or BPNJPA_01115 or BPNJPA_11620 or BPNJPA_12635 or BPNJPA_12685

4. Dodecanoyl-[acyl-carrier-protein] hydrolase, EC 3.1.2.21
   H2O + Dodecanoyl-ACP => H+ + ACP + ddca  (cytosol)
   Genes: BPNJPA_05300 or BPNJPA_12740

5. (3R)-3-Hydroxybutanoyl-[acyl-carrier-protein] hydro-lyase, EC 4.2.1.59, 4.2.1.58, 4.2.1.60, 4.2.1.61
   (R)-3-Hydroxybutanoyl-[acyl-carrier protein] => H2O + But-2-enoyl-[acyl-carrier protein]  (cytosol)
   Genes: BPNJPA_01095

6. Butyryl-[acyl-carrier protein]:malonyl-CoA C-acyltransferase(decarboxylating, oxoacyl- and enoyl-reducing), EC 1.3.1.9
   H+ + NADH + But-2-enoyl-[acyl-carrier protein] => NAD + Butyryl-ACP  (cytosol)
   Genes: BPNJPA_01110 or BPNJPA_01115 or BPNJPA_01120 or BPNJPA_11620 or BPNJPA_12685

7. butyryl-[acyl-carrier protein]:malonyl-[acyl-carrier-protein] C-acyltransferase (decarboxylating), EC 2.3.1.179, 2.3.1.41
   H+ + Butyryl-ACP + Malonyl-acyl-carrierprotein- => CO2 + 3-Oxohexanoyl-[acp] + ACP  (cytosol)
   Genes: BPNJPA_01105 or BPNJPA_01110 or BPNJPA_01115 or BPNJPA_01130 or BPNJPA_11620 or BPNJPA_12685

8. (3R)-3-Hydroxyhexanoyl-[acyl-carrier-protein]:NADP+ oxidoreductase, EC 2.3.1.85, 2.3.1.86
   NADP + D-3-Hydroxyhexanoyl-[acp] <=> H+ + NADPH + 3-Oxohexanoyl-[acp]  (cytosol)
   Genes: BPNJPA_01110 or BPNJPA_01115 or BPNJPA_11620 or BPNJPA_12635 or BPNJPA_12685

9. 3-hydroxyacyl-[acyl-carrier-protein] dehydratase (n-C4:0), EC 4.2.1.59, 4.2.1.58, 4.2.1.60, 4.2.1.61
   (R)-3-Hydroxyacyl-[acyl-carrier protein] <=> H2O + But-2-enoyl-[acyl-carrier protein]  (cytosol)
   Genes: BPNJPA_01095

10. (3R)-3-Hydroxybutanoyl-[acyl-carrier-protein] hydro-lyase, EC 2.3.1.85, 2.3.1.86
   D-3-Hydroxyhexanoyl-[acp] <=> H2O + (2E)-Hexenoyl-[acp]  (cytosol)
   Genes: BPNJPA_01095 or BPNJPA_01110 or BPNJPA_01115 or BPNJPA_11620 or BPNJPA_12685

11. Hexanoyl-[acyl-carrier protein]:malonyl-CoA C-acyltransferase(decarboxylating, oxoacyl- and enoyl-reducing), EC 1.3.1.9
   H+ + NADH + (2E)-Hexenoyl-[acp] => NAD + Hexanoyl-ACP  (cytosol)
   Genes: BPNJPA_01110 or BPNJPA_01115 or BPNJPA_01120 or BPNJPA_11620 or BPNJPA_12685

12. hexanoyl-[acyl-carrier protein]:malonyl-[acyl-carrier-protein] C-acyltransferase (decarboxylating), EC 2.3.1.179, 2.3.1.41
   H+ + Hexanoyl-ACP + Malonyl-acyl-carrierprotein- => CO2 + 3-oxooctanoyl-acp + ACP  (cytosol)
   Genes: BPNJPA_01105 or BPNJPA_01110 or BPNJPA_01115 or BPNJPA_01130 or BPNJPA_11620 or BPNJPA_12685

13. (3R)-3-Hydroxyoctanoyl-[acyl-carrier-protein]:NADP+ oxidoreductase, EC 2.3.1.85, 2.3.1.86
   NADP + (R)-3-Hydroxyoctanoyl-[acyl-carrier protein] <=> H+ + NADPH + 3-oxooctanoyl-acp  (cytosol)
   Genes: BPNJPA_01110 or BPNJPA_01115 or BPNJPA_11620 or BPNJPA_12635 or BPNJPA_12685

14. (3R)-3-Hydroxypalmitoyl-[acyl-carrier-protein] hydro-lyase, EC 2.3.1.85, 2.3.1.86
   R-3-hydroxypalmitoyl-acyl-carrierprotein- <=> H2O + (2E)-Hexadecenoyl-[acp]  (cytosol)
   Genes: BPNJPA_01095 or BPNJPA_01110 or BPNJPA_01115 or BPNJPA_11620 or BPNJPA_12685

15. Hexadecanoyl-[acyl-carrier protein]:malonyl-CoA C-acyltransferase(decarboxylating, oxoacyl- and enoyl-reducing), EC 1.3.1.9
   H+ + NADH + (2E)-Hexadecenoyl-[acp] => NAD + hexadecanoyl-acp  (cytosol)
   Genes: BPNJPA_01110 or BPNJPA_01115 or BPNJPA_01120 or BPNJPA_11620 or BPNJPA_12685

16. trans hexadecenoyl-[acp] reductase, EC 1.3.1.9
   H+ + NADH + (2E)-Hexadecenoyl-[acp] => NAD + Palmitoyl-ACP  (cytosol)
   Genes: BPNJPA_01120

17. 3-oxoacyl-[acyl-carrier-protein] synthase (n-C18:0), EC 2.3.1.179, 2.3.1.41
   H+ + Malonyl-acyl-carrierprotein- + Palmitoyl-ACP => CO2 + ACP + 3-Oxooctadecanoyl-[acyl-carrier protein]  (cytosol)
   Genes: BPNJPA_01105

18. 3-oxoacyl-[acyl-carrier-protein] reductase (n-C18:0), EC 1.1.1.100
   H+ + NADPH + 3-Oxooctadecanoyl-[acyl-carrier protein] <=> NADP + R-3-Hydroxyoctadecanoyl-acyl-carrierprotein-  (cytosol)
   Genes: BPNJPA_01110 or BPNJPA_12635

19. 3-hydroxyacyl-[acyl-carrier-protein] dehydratase (n-C18:0), EC 4.2.1.59, 4.2.1.58, 4.2.1.60, 4.2.1.61
   R-3-Hydroxyoctadecanoyl-acyl-carrierprotein- => H2O + trans-octadec-2-enoyl-[acyl-carrier protein]  (cytosol)
   Genes: BPNJPA_01095

20. (3R)-3-Hydroxybutanoyl-[acyl-carrier-protein] hydro-lyase, EC 2.3.1.85, 2.3.1.86
   (R)-3-Hydroxyoctanoyl-[acyl-carrier protein] => H2O + (2E)-Octenoyl-[acp]  (cytosol)
   Genes: BPNJPA_01095 or BPNJPA_01110 or BPNJPA_01115 or BPNJPA_11620 or BPNJPA_12685

21. Octanoyl-[acyl-carrier protein]:malonyl-CoA C-acyltransferase(decarboxylating, oxoacyl- and enoyl-reducing), EC 1.3.1.9
   H+ + NADH + (2E)-Octenoyl-[acp] => NAD + Octanoyl-ACP  (cytosol)
   Genes: BPNJPA_01110 or BPNJPA_01115 or BPNJPA_01120 or BPNJPA_11620 or BPNJPA_12685

22. Octanoyl-[acyl-carrier protein]:malonyl-[acyl-carrier-protein] C-acyltransferase (decarboxylating), EC 2.3.1.179, 2.3.1.41
   H+ + Octanoyl-ACP + Malonyl-acyl-carrierprotein- => CO2 + 3-oxodecanoyl-acp + ACP  (cytosol)
   Genes: BPNJPA_01105 or BPNJPA_01110 or BPNJPA_01115 or BPNJPA_01130 or BPNJPA_11620 or BPNJPA_12685

23. (3R)-3-Hydroxydecanoyl-[acyl-carrier-protein]:NADP+ oxidoreductase, EC 2.3.1.85, 2.3.1.86
   H+ + NADPH + 3-oxodecanoyl-acp => NADP + (R)-3-Hydroxydecanoyl-[acyl-carrier protein]  (cytosol)
   Genes: BPNJPA_01110 or BPNJPA_01115 or BPNJPA_11620 or BPNJPA_12635 or BPNJPA_12685

24. (3R)-3-Hydroxybutanoyl-[acyl-carrier-protein] hydro-lyase, EC 2.3.1.85, 2.3.1.86
   (R)-3-Hydroxydecanoyl-[acyl-carrier protein] <=> H2O + (2E)-Decenoyl-[acp]  (cytosol)
   Genes: BPNJPA_01095 or BPNJPA_01110 or BPNJPA_01115 or BPNJPA_11620 or BPNJPA_12685

25. Decanoyl-[acyl-carrier protein]:malonyl-CoA C-acyltransferase(decarboxylating, oxoacyl- and enoyl-reducing), EC 1.3.1.9
   H+ + NADH + (2E)-Decenoyl-[acp] => NAD + Decanoyl-ACP  (cytosol)
   Genes: BPNJPA_01110 or BPNJPA_01115 or BPNJPA_01120 or BPNJPA_11620 or BPNJPA_12685

26. Decanoyl-[acyl-carrier protein]:malonyl-[acyl-carrier-protein] C-acyltransferase (decarboxylating), EC 2.3.1.179, 2.3.1.41
   H+ + Decanoyl-ACP + Malonyl-acyl-carrierprotein- => CO2 + 3-oxododecanoyl-acp + ACP  (cytosol)
   Genes: BPNJPA_01105 or BPNJPA_01110 or BPNJPA_01115 or BPNJPA_01130 or BPNJPA_11620 or BPNJPA_12685

27. (3R)-3-Hydroxydodecanoyl-[acyl-carrier-protein]:NADP+ oxidoreductase, EC 2.3.1.85, 2.3.1.86
   NADP + D-3-Hydroxydodecanoyl-[acp] <=> H+ + NADPH + 3-oxododecanoyl-acp  (cytosol)
   Genes: BPNJPA_01110 or BPNJPA_01115 or BPNJPA_11620 or BPNJPA_12635 or BPNJPA_12685

28. fatty-acyl-ACP hydrolase, EC 3.1.2.14
   H2O + Decanoyl-ACP => H+ + ACP + Decanoate  (cytosol)

29. fatty-acyl-ACP hydrolase, EC 3.1.2.14
   H2O + Octanoyl-ACP => H+ + ACP + octanoate  (cytosol)

30. (3R)-3-Hydroxypalmitoyl-[acyl-carrier-protein] hydro-lyase, EC 2.3.1.85, 2.3.1.86
   HMA <=> H2O + (2E)-Tetradecenoyl-[acp]  (cytosol)
   Genes: BPNJPA_01095 or BPNJPA_01110 or BPNJPA_01115 or BPNJPA_11620 or BPNJPA_12685

31. Tetradecanoyl-[acyl-carrier protein]:malonyl-CoA C-acyltransferase(decarboxylating, oxoacyl- and enoyl-reducing), EC 1.3.1.9
   H+ + NADH + (2E)-Tetradecenoyl-[acp] => NAD + Myristoyl-ACP  (cytosol)
   Genes: BPNJPA_01110 or BPNJPA_01115 or BPNJPA_01120 or BPNJPA_11620 or BPNJPA_12685

32. Tetradecanoyl-[acyl-carrier protein]:malonyl-[acyl-carrier-protein] C-acyltransferase (decarboxylating), EC 2.3.1.179, 2.3.1.41
   H+ + Myristoyl-ACP + Malonyl-acyl-carrierprotein- => CO2 + 3-oxohexadecanoyl-acp + ACP  (cytosol)
   Genes: BPNJPA_01105 or BPNJPA_01110 or BPNJPA_01115 or BPNJPA_01130 or BPNJPA_11620 or BPNJPA_12685

33. (3R)-3-Hydroxypalmitoyl-[acyl-carrier-protein]:NADP+ oxidoreductase, EC 2.3.1.85, 2.3.1.86
   NADP + R-3-hydroxypalmitoyl-acyl-carrierprotein- <=> H+ + NADPH + 3-oxohexadecanoyl-acp  (cytosol)
   Genes: BPNJPA_01110 or BPNJPA_01115 or BPNJPA_11620 or BPNJPA_12635 or BPNJPA_12685

34. fatty-acyl-ACP hydrolase, EC 3.1.2.14
   H2O + Myristoyl-ACP => H+ + ACP + Myristic acid  (cytosol)

35. (3R)-3-Hydroxybutanoyl-[acyl-carrier protein]:NADP+ oxidoreductase, EC 2.3.1.85, 2.3.1.86
   NADP + (R)-3-Hydroxybutanoyl-[acyl-carrier protein] <=> H+ + NADPH + Acetoacetyl-ACP  (cytosol)
   Genes: BPNJPA_01110 or BPNJPA_01115 or BPNJPA_11620 or BPNJPA_12635 or BPNJPA_12685

36. Acyl-[acyl-carrier-protein]:malonyl-[acyl-carrier-protein] C-acyltransferase (decarboxylating), EC 2.3.1.179, 2.3.1.41
   H+ + Malonyl-acyl-carrierprotein- + Acetyl-ACP => CO2 + Acetoacetyl-ACP + ACP  (cytosol)
   Genes: BPNJPA_01105 or BPNJPA_01110 or BPNJPA_01115 or BPNJPA_01130 or BPNJPA_11620 or BPNJPA_12685

37. acyl-[acyl-carrier-protein]:NAD+ oxidoreductase, EC 1.3.1.9
   H+ + NADH + trans-2,3-Dehydroacyl-[acyl-carrier protein] => NAD + Acyl-[acyl-carrier protein]  (cytosol)
   Genes: BPNJPA_01120

38. (3R)-3-Hydroxypalmitoyl-[acyl-carrier protein] hydro-lyase, EC 4.2.1.59, 4.2.1.58, 4.2.1.60, 4.2.1.61
   R-3-hydroxypalmitoyl-acyl-carrierprotein- <=> H2O + 2-Hexadecenoyl-[acyl-carrier protein]  (cytosol)
   Genes: BPNJPA_01095

39. rxn07579, EC 1.3.1.9
   H+ + NADH + (2E)-Octadecenoyl-[acp] => NAD + Stearoyl-[acyl-carrier protein]  (cytosol)
   Genes: BPNJPA_01120

40. RXN-9548, EC 3.1.2.14
   H2O + Stearoyl-[acyl-carrier protein] => H+ + ACP + ocdca  (cytosol)

41. 3-oxoacyl-[acyl-carrier-protein] synthase (n-C12:1), EC 2.3.1.179, 2.3.1.41
   H+ + Malonyl-acyl-carrierprotein- + cis-dec-3-enoyl-[acyl-carrier protein] => CO2 + ACP + 3-oxo-cis-dodec-5-enoyl-[acyl-carrier protein]  (cytosol)
   Genes: BPNJPA_01105

42. 3-oxoacyl-[acyl-carrier-protein] reductase (n-C12:1), EC 1.1.1.100
   H+ + NADPH + 3-oxo-cis-dodec-5-enoyl-[acyl-carrier protein] <=> NADP + (R)-3-hydroxy-cis-dodec-5-enoyl-[acyl-carrier protein]  (cytosol)
   Genes: BPNJPA_01110 or BPNJPA_12635

43. 3-hydroxyacyl-[acyl-carrier-protein] dehydratase (n-C12:1), EC 4.2.1.59, 4.2.1.58, 4.2.1.60, 4.2.1.61
   (R)-3-hydroxy-cis-dodec-5-enoyl-[acyl-carrier protein] => H2O + trans-3-cis-5-dodecenoyl-[acyl-carrier protein]  (cytosol)
   Genes: BPNJPA_01095

44. enoyl-[acyl-carrier-protein] reductase (NADH) (n-C12:1), EC 1.3.1.9
   H+ + NADH + trans-3-cis-5-dodecenoyl-[acyl-carrier protein] <=> NAD + cis-dodec-5-enoyl-[acyl-carrier protein]  (cytosol)
   Genes: BPNJPA_01120

45. 3-oxoacyl-[acyl-carrier-protein] synthase (n-C14:1), EC 2.3.1.179, 2.3.1.41
   H+ + Malonyl-acyl-carrierprotein- + cis-dodec-5-enoyl-[acyl-carrier protein] => CO2 + ACP + 3-oxo-cis-myristol-7-eoyl-[acyl-carrier protein]  (cytosol)
   Genes: BPNJPA_01105

46. 3-oxoacyl-[acyl-carrier-protein] reductase (n-C14:1), EC 1.1.1.100
   H+ + NADPH + 3-oxo-cis-myristol-7-eoyl-[acyl-carrier protein] <=> NADP + (R)-3-hydroxy-cis-myristol-7-eoyl-[acyl-carrier protein]  (cytosol)
   Genes: BPNJPA_01110 or BPNJPA_12635

47. 3-hydroxyacyl-[acyl-carrier-protein] dehydratase (n-C14:1), EC 4.2.1.59, 4.2.1.58, 4.2.1.60, 4.2.1.61
   (R)-3-hydroxy-cis-myristol-7-eoyl-[acyl-carrier protein] => H2O + trans-3-cis-7-myristoleoyl-[acyl-carrier protein]  (cytosol)
   Genes: BPNJPA_01095

48. enoyl-[acyl-carrier-protein] reductase (NADH) (n-C14:1), EC 1.3.1.9
   H+ + NADH + trans-3-cis-7-myristoleoyl-[acyl-carrier protein] <=> NAD + Tetradecenoyl-ACP  (cytosol)
   Genes: BPNJPA_01120

49. 3-oxoacyl-[acyl-carrier-protein] synthase (n-C16:1), EC 2.3.1.179, 2.3.1.41
   H+ + Malonyl-acyl-carrierprotein- + Tetradecenoyl-ACP => CO2 + ACP + 3-oxo-cis-palm-9-eoyl-[acyl-carrier protein]  (cytosol)
   Genes: BPNJPA_01105

50. 3-oxoacyl-[acyl-carrier-protein] reductase (n-C16:1), EC 1.1.1.100
   H+ + NADPH + 3-oxo-cis-palm-9-eoyl-[acyl-carrier protein] <=> NADP + (R)-3-hydroxy-cis-palm-9-eoyl-[acyl-carrier protein]  (cytosol)
   Genes: BPNJPA_01110 or BPNJPA_12635

51. 3-hydroxyacyl-[acyl-carrier-protein] dehydratase (n-C16:1), EC 4.2.1.59, 4.2.1.58, 4.2.1.60, 4.2.1.61
   (R)-3-hydroxy-cis-palm-9-eoyl-[acyl-carrier protein] => H2O + trans-3-cis-9-palmitoleoyl-[acyl-carrier protein]  (cytosol)
   Genes: BPNJPA_01095

52. enoyl-[acyl-carrier-protein] reductase (NADH) (n-C16:1), EC 1.3.1.9
   H+ + NADH + trans-3-cis-9-palmitoleoyl-[acyl-carrier protein] <=> NAD + Hexadecenoyl-ACP  (cytosol)
   Genes: BPNJPA_01120

53. 3-oxoacyl-[acyl-carrier-protein] synthase (n-C18:1), EC 2.3.1.179, 2.3.1.41
   H+ + Malonyl-acyl-carrierprotein- + Hexadecenoyl-ACP => CO2 + ACP + 3-oxo-cis-vacc-11-enoyl-[acyl-carrier protein]  (cytosol)
   Genes: BPNJPA_01105

54. 3-oxoacyl-[acyl-carrier-protein] reductase (n-C18:1), EC 1.1.1.100
   H+ + NADPH + 3-oxo-cis-vacc-11-enoyl-[acyl-carrier protein] <=> NADP + (R)-3-hydroxy-cis-vacc-11-enoyl-[acyl-carrier protein]  (cytosol)
   Genes: BPNJPA_01110 or BPNJPA_12635

55. 3-hydroxyacyl-[acyl-carrier-protein] dehydratase (n-C18:1), EC 4.2.1.59, 4.2.1.58, 4.2.1.60, 4.2.1.61
   (R)-3-hydroxy-cis-vacc-11-enoyl-[acyl-carrier protein] => H2O + trans-3-cis-11-vacceoyl-[acyl-carrier protein]  (cytosol)
   Genes: BPNJPA_01095

56. enoyl-[acyl-carrier-protein] reductase (NADH) (n-C18:1), EC 1.3.1.9
   H+ + NADH + trans-3-cis-11-vacceoyl-[acyl-carrier protein] <=> NAD + Octadecenoyl-ACP  (cytosol)
   Genes: BPNJPA_01120

57. fatty-acyl-ACP hydrolase, EC 3.1.2.14
   H2O + Octadecanoyl-ACP => H+ + ACP + ocdca  (cytosol)

58. b-ketoacyl synthetase (Iso-C14:0), EC 2.3.1.179, 2.3.1.41
   12 H+ + 8 NADPH + 4 Malonyl-acyl-carrierprotein- + Iso-C6:0 ACP => 4 H2O + 4 CO2 + 8 NADP + 4 ACP + Iso-C14:0 ACP  (cytosol)
   Genes: BPNJPA_01105

59. b-ketoacyl synthetase (Iso-C15:0), EC 2.3.1.179, 2.3.1.41
   12 H+ + 8 NADPH + 4 Malonyl-acyl-carrierprotein- + Iso-C7:0 ACP => 4 H2O + 4 CO2 + 8 NADP + 4 ACP + iso-C15:0 ACP  (cytosol)
   Genes: BPNJPA_01105

60. b-ketoacyl synthetase (C15:0), EC 2.3.1.179, 2.3.1.41
   15 H+ + 10 NADPH + 5 Malonyl-acyl-carrierprotein- + Fatty Acid (n-C5:0 ACP) => 5 H2O + 5 CO2 + 10 NADP + 5 ACP + pentadecanoyl-ACP (n-C15:0ACP)  (cytosol)
   Genes: BPNJPA_01105

61. b-ketoacyl synthetase (Iso-C16:0), EC 2.3.1.179, 2.3.1.41
   15 H+ + 10 NADPH + 5 Malonyl-acyl-carrierprotein- + Iso-C6:0 ACP => 5 H2O + 5 CO2 + 10 NADP + 5 ACP + Iso-C16:0 ACP  (cytosol)
   Genes: BPNJPA_01105

62. b-ketoacyl synthetase (C17:0), EC 2.3.1.179, 2.3.1.41
   18 H+ + 12 NADPH + 6 Malonyl-acyl-carrierprotein- + Fatty Acid (n-C5:0 ACP) => 6 H2O + 6 CO2 + 12 NADP + 6 ACP + heptadecanoyl-ACP (n-C17:0ACP)  (cytosol)
   Genes: BPNJPA_01105